Biosynthesis of unsaturated fatty acids in Ethanoligenens harbinense (strain DSM 18485 / JCM 12961 / CGMCC 1.5033 / YUAN-3)
Subsystem of Path2Models BMID000000140626, a genome-scale metabolic model of Ethanoligenens harbinense (strain DSM 18485 / JCM 12961 / CGMCC 1.5033 / YUAN-3). It holds 4 reactions and 5 genes.
The model assigns no subsystems; reactions are grouped by the KEGG pathway of their KEGG reaction, so a group may be only a fragment of its pathway. Arrows are two-way because the pipeline did not curate directions.

reaction | equation | compartment | EC | gene rule | PMID
MNXR148_i: R07764 | H2O + (2E)-Octadecenoyl-[acp] <=> 3-Hydroxyoctadecanoyl-[acp] | intracellular | 4.2.1.134 | Ethha_2647 | -
MNXR192_i: R07763 | H(+) + 3-Oxostearoyl-[acp] + NADPH <=> 3-Hydroxyoctadecanoyl-[acp] + NADP(+) | intracellular | 1.1.1.100 | Ethha_0424 or Ethha_1224 or Ethha_2650 | -
MNXR60504_i: R07759 | H(+) + 3-oxooctadecanoyl-CoA(4-) + NADPH <=> 3-hydroxyoctadecanoyl-CoA(4-) + NADP(+) | intracellular | 1.1.1.-, 1.1.1.211, 1.1.1.330 | Ethha_0424 or Ethha_1224 or Ethha_2650 | -
MNXR36453_i: R07762 | CO(2) + 3-Oxostearoyl-[acp] + holo-[acyl-carrier protein] <=> carboxyacetyl-[acyl-carrier protein] + palmitoyl-[acyl-carrier protein] | intracellular | 2.3.1.179, 2.3.1.199, 2.3.1.41 | Ethha_2649 | -

Genes: Ethha_2647, Ethha_2649, Ethha_0424, Ethha_1224, Ethha_2650